# De Novo Triacylglycerol Biosynthesis TG(i-21:0/i-16:0/13:0) (SMP0041348, PW042252)

Organism: Homo sapiens
Category: Metabolic

## Summary
A triglyceride (TG, triacylglycerol, TAG, or triacylglyceride) is an ester derived from glycerol and three fatty acids. Triglycerides are the main constituents of body fat in humans and other animals, as well as vegetable fat. They are also present in the blood to enable the bidirectional transference of adipose fat and blood glucose from the liver, and are a major component of human skin oils. (Wikipedia) De novo biosynthesis of triglycerides is also known as the phosphatidic acid pathway, and it is mainly associated with the liver and adipose tissue. All membrane-localized enzymes are coloured dark green in the image. First, dihydroxyacetone phosphate (or glycerone phosphate) from glycolysis is used by the cytosolic enzyme glycerol-3-phosphate dehydrogenase [NAD(+)] to synthesize sn-glycerol 3-phosphate. Second, the mitochondrial outer membrane enzyme glycerol-3-phosphate acyltransferase esterifies an acyl-group to the sn-1 position of sn-glycerol 3-phosphate to form 1-acyl-sn-glycerol 3-phosphate (lysophosphatidic acid or LPA). The next three steps are localized to the endoplasmic reticulum membrane. The enzyme 1-acyl-sn-glycerol-3-phosphate acyltransferase converts LPA into phosphatidic acid (1,2-diacyl-sn-glycerol 3-phosphate) by esterifying an acyl-group to the sn-2 position of the glycerol backbone. Next, magnesium-dependent phosphatidate phosphatase catalyzes the conversion of phosphatidic acid into diacylglycerol. Last, the enzyme diacylglycerol O-acyltransferase synthesizes triacylglycerol from diacylglycerol and a fatty acyl-CoA.

## Proteins
Glycerol-3-phosphate acyltransferase 1, mitochondrial (GPAM, Q9HCL2); Glycerol-3-phosphate dehydrogenase [NAD(+)], cytoplasmic (GPD1, P21695); 1-acyl-sn-glycerol-3-phosphate acyltransferase alpha (AGPAT1, Q99943); Diacylglycerol O-acyltransferase 1 (DGAT1, O75907); Phosphatidate phosphatase LPIN1 (LPIN1, Q14693)

## Metabolites
Coenzyme A; DG(i-21:0/i-16:0/0:0); Dihydroxyacetone phosphate; Glycerol 3-phosphate; Hydrogen Ion; Isoheneicosanoyl-CoA; Isohexadecanoyl-CoA; LPA(i-21:0/0:0); NAD; NADH; PA(i-21:0/i-16:0); Phosphate; TG(i-21:0/i-16:0/13:0); Tridecanoyl-CoA; Water

## Reactions and transport
1. NADH + Dihydroxyacetone phosphate + Hydrogen Ion => NAD + Glycerol 3-phosphate; catalyst: Glycerol-3-phosphate dehydrogenase [NAD(+)], cytoplasmic (GPD1)
2. Isoheneicosanoyl-CoA + Glycerol 3-phosphate => Coenzyme A + LPA(i-21:0/0:0); catalyst: Glycerol-3-phosphate acyltransferase 1, mitochondrial (GPAM)
3. Isohexadecanoyl-CoA + LPA(i-21:0/0:0) => Coenzyme A + PA(i-21:0/i-16:0); catalyst: 1-acyl-sn-glycerol-3-phosphate acyltransferase alpha (AGPAT1)
4. PA(i-21:0/i-16:0) + Water => DG(i-21:0/i-16:0/0:0) + Phosphate; catalyst: Phosphatidate phosphatase LPIN1 (LPIN1)
5. DG(i-21:0/i-16:0/0:0) + Tridecanoyl-CoA => Coenzyme A + TG(i-21:0/i-16:0/13:0); catalyst: Diacylglycerol O-acyltransferase 1 (DGAT1)

## Linked pathways
Glycolysis via Dihydroxyacetone phosphate

## References
PMID 18238778, PMID 21873652, PMID 16214399, PMID 8944226, PMID 24549054, PMID 7772607, PMID 14702039, PMID 17974005